Organism: Bos taurus
Category: Metabolic
Propagated by homology from PW034992

## Description
A triglyceride (TG, triacylglycerol, TAG, or triacylglyceride) is an ester derived from glycerol and three fatty acids. Triglycerides are the main constituents of body fat in humans and other animals, as well as vegetable fat. They are also present in the blood to enable the bidirectional transference of adipose fat and blood glucose from the liver, and are a major component of human skin oils (Wikipedia). De novo biosynthesis of triglycerides is also known as the phosphatidic acid pathway, and it is mainly associated with the liver and adipose tissue. All membrane-localized enzymes are coloured dark green in the image. First, dihydroxyacetone phosphate (or glycerone phosphate) from glycolysis is used by the cytosolic enzyme glycerol-3-phosphate dehydrogenase [NAD(+)] to synthesize sn-glycerol 3-phosphate. Second, the mitochondrial outer membrane enzyme glycerol-3-phosphate acyltransferase esterifies an acyl-group to the sn-1 position of sn-glycerol 3-phosphate to form 1-acyl-sn-glycerol 3-phosphate (lysophosphatidic acid or LPA). The next three steps are localized to the endoplasmic reticulum membrane. The enzyme 1-acyl-sn-glycerol-3-phosphate acyltransferase converts LPA into phosphatidic acid (1,2-diacyl-sn-glycerol 3-phosphate) by esterifying an acyl-group to the sn-2 position of the glycerol backbone. Next, magnesium-dependent phosphatidate phosphatase catalyzes the conversion of phosphatidic acid into diacylglycerol. Last, the enzyme diacylglycerol O-acyltransferase synthesizes triacylglycerol from diacylglycerol and a fatty acyl-CoA.

## Proteins
Glycerol-3-phosphate dehydrogenase [NAD(+)], cytoplasmic (GPD1, Q5EA88); Dihydroxyacetone phosphate acyltransferase (GNPAT, A4IF87); Lipin 1 (LPIN1, E1BPE8); Diacylglycerol O-acyltransferase 1 (DGAT1, Q8MK44); 1-acyl-sn-glycerol-3-phosphate acyltransferase alpha (AGPAT1, Q95JH2)

## Metabolites
Coenzyme A; DG(20:0/i-12:0/0:0); Dihydroxyacetone phosphate; Eicosanoyl-CoA; Glycerol 3-phosphate; Hydrogen Ion; Isododecanoyl-CoA; Isopentadecanoyl-CoA; LPA(20:0/0:0); NAD; NADH; PA(20:0/i-12:0); Phosphate; TG(20:0/i-12:0/i-15:0); Water

## Reactions and transport
1. NADH + Dihydroxyacetone phosphate + Hydrogen Ion => NAD + Glycerol 3-phosphate; enzyme: Glycerol-3-phosphate dehydrogenase [NAD(+)], cytoplasmic (GPD1)
2. Eicosanoyl-CoA + Glycerol 3-phosphate => Coenzyme A + LPA(20:0/0:0); enzyme: Dihydroxyacetone phosphate acyltransferase (GNPAT)
3. Transport: LPA(20:0/0:0) [Mitochondrial Outer Membrane] => LPA(20:0/0:0) [Endoplasmic Reticulum Membrane]
4. LPA(20:0/0:0) + Isododecanoyl-CoA => Coenzyme A + PA(20:0/i-12:0); enzyme: 1-acyl-sn-glycerol-3-phosphate acyltransferase alpha (AGPAT1)
5. Water + PA(20:0/i-12:0) => DG(20:0/i-12:0/0:0) + Phosphate; enzyme: Lipin 1 (LPIN1)
6. DG(20:0/i-12:0/0:0) + Isopentadecanoyl-CoA => Coenzyme A + TG(20:0/i-12:0/i-15:0); enzyme: Diacylglycerol O-acyltransferase 1 (DGAT1)

## Linked pathways
Glycolysis via Dihydroxyacetone phosphate

## References
PMID 8944226

Pathway: De Novo Triacylglycerol Biosynthesis TG(20:0/i-12:0/i-15:0) (SMP0109361, PW110404)